239935.2189 (emmamglass/ProbioticsAndWomensHealth): Cysteine and methionine metabolism
Organism: Akkermansia muciniphila
19 reactions and 21 genes.
The model file names no subsystems; reactions are grouped by the subsystem or pathway that their identifiers have in BiGG, VMH, KEGG or MetaCyc, so a group may be only a fragment of its pathway.
Identifiers like amu:Amuc_1436 are KEGG genes, often of other species, which seem to stand in for this genome's matching genes.

- NAD + (2R)-3-Sulfolactate ⇌ NADH + 3-Sulfopyruvate + H+ in the cytosol. (R)-2-hydroxyacid:NAD+ oxidoreductase (EC 1.1.1.272, 1.1.1.337), encoded by amu:Amuc_1436.
- L-Cysteate + 2-Oxoglutarate ⇌ L-Glutamate + 3-Sulfopyruvate in the cytosol. L-Cysteate:2-oxoglutarate aminotransferase (EC 2.6.1.1), encoded by amu:Amuc_1589.
- 4-methylthio 2-oxobutyrate + L-Glutamate ⇌ 2-Oxoglutarate + L-Methionine in the cytosol. 2-keto-4-methylthiobutyrate transamination (EC 2.6.1.5, 2.6.1.57), encoded by mdv:C5Q96_00430.
- 3-Sulfinoalanine + 2-Oxoglutarate ⇌ 3-Sulfinopyruvate + L-Glutamate in the cytosol. 3-Sulfino-L-Alanine:2-Oxoglutarate Aminotransferase (EC 2.6.1.1), encoded by amu:Amuc_1589.
- Mercaptopyruvate + L-Glutamate ⇌ 2-Oxoglutarate + L-Cysteine in the cytosol. CGT (EC 2.6.1.1, 2.6.1.3), encoded by amu:Amuc_1589.
- H2O + L-Cysteine → NH3 + Pyruvate + H+ + H2S in the cytosol. L-Cysteine Hydrogen-Sulfide-Lyase (Deaminating; Pyruvate-Forming) (EC 4.1.99.1, 4.4.1.1, 4.4.1.28), encoded by amu:Amuc_1798 or amu:Amuc_2102.
- L-Cystine + H2O ⇌ Thiocysteine + NH3 + Pyruvate in the cytosol. L-Cystine L-Cysteine-Lyase (Deaminating) (EC 4.4.1.1, 4.4.1.8), encoded by amu:Amuc_1798 or amu:Amuc_2102.
- H2S + O-Acetyl-L-homoserine → Homocysteine + Acetate in the cytosol. O-Acetyl-L-Homoserine:Hydrogen Sulfide S-(3-Amino-3-Carboxypropyl)Transferase (EC 2.5.1.49, 4.2.99.10), encoded by amu:Amuc_0790 or amu:Amuc_2013.
- H2O + S-Adenosyl-homocysteine ⇌ Adenosine + Homocysteine in the cytosol. ADENOSYLHOMOCYSTEINASE-RXN (EC 3.3.1.1), encoded by amu:Amuc_0818 or amu:Amuc_1069.
- Homocysteine + 5-Methyltetrahydrofolate ⇌ L-Methionine + Tetrahydrofolate in the cytosol. 5-Methyltetrahydrofolate:L-homocysteine S-methyltransferase (EC 2.1.1.13), encoded by amu:Amuc_1961.
- H2O + L-Methionine → 2-Oxobutyrate + MTTL + NH3 in the cytosol. L-Methionine methanethiol-lyase (deaminating) (EC 4.4.1.11), encoded by cbi:CLJ_B0032.
- H2O + ATP + L-Methionine → Phosphate + PPi + S-Adenosyl-L-methionine + H+ in the cytosol. Methionine Adenosyltransferase (EC 2.5.1.6), encoded by amu:Amuc_1068.
- DNA cytosine + S-Adenosyl-L-methionine ⇌ DNA 5-methylcytosine + S-Adenosyl-homocysteine + H+ in the cytosol. DNA (cytosine-5-)-methyltransferase (EC 2.1.1.37), encoded by gle:CJD39_08640 or ebh:BSEPE_1405 or dsw:QR90_05065 or ank:AnaeK_3948.
- H2S + O-Acetyl-L-serine → Acetate + L-Cysteine in the cytosol. Cysteine Synthase (EC 2.5.1.47, 2.5.1.65), encoded by amu:Amuc_1301 or amu:Amuc_2014.
- L-Homoserine + Succinyl-CoA → O-Succinyl-L-homoserine + CoA in the cytosol. Homoserine O-Succinyltransferase (EC 2.3.1.46), encoded by amu:Amuc_1539.
- Acetyl-CoA + L-Homoserine → O-Acetyl-L-homoserine + CoA in the cytosol. Acetyl-CoA:L-homoserine O-acetyltransferase (EC 2.3.1.31), encoded by amu:Amuc_1539.
- (2R)-2-azaniumyl-4-{[(2R)-2-azaniumyl-2-carboxylatoethyl]sulfanyl}butanoate + H2O → NH3 + Pyruvate + Homocysteine in the cytosol. Beta-cystathionase (EC 4.4.1.8), encoded by amu:Amuc_1798 or amu:Amuc_2102.
- L-Serine + Acetyl-CoA ⇌ CoA + O-Acetyl-L-serine in the cytosol. Serine Acetyltransferase (EC 2.3.1.30), encoded by amu:Amuc_0527.
- L-Serine ⇌ Dehydroalanine + H2O in the cytosol. L-Serine hydro-lyase (deaminating) (EC 4.3.1.17), encoded by amu:Amuc_1268.

Genes: cbi:CLJ_B0032, amu:Amuc_1436, amu:Amuc_1539, gle:CJD39_08640, ebh:BSEPE_1405, dsw:QR90_05065, ank:AnaeK_3948, amu:Amuc_0790, amu:Amuc_2013, amu:Amuc_1068, amu:Amuc_1798, amu:Amuc_2102, amu:Amuc_0818, amu:Amuc_1069, amu:Amuc_0527, mdv:C5Q96_00430, amu:Amuc_1301, amu:Amuc_2014, amu:Amuc_1589, amu:Amuc_1961, amu:Amuc_1268